A KEGG organism pathway
Organism: Rhodobacter capsulatus (Prokaryotes > Bacteria > Alphaproteobacteria > Rhodobacter) (part 4 of 8)
Genes are placed on KEGG's reference pathway by orthology. The organism may not use every step.

[Reaction sequence 57]
6) D-Ribose 5-phosphate + D-Xylulose 5-phosphate <=> Sedoheptulose 7-phosphate + D-Glyceraldehyde 3-phosphate. Reaction R01641 (tkt1, tkt2, tktB, tktA), as in step 11 of reaction sequence 3.
7) Sedoheptulose 7-phosphate + D-Glyceraldehyde 3-phosphate <=> D-Erythrose 4-phosphate + D-Fructose 6-phosphate. Reaction R08575 (talC), as in step 9 of reaction sequence 3.
8) D-Erythrose 4-phosphate + D-Xylulose 5-phosphate <=> D-Fructose 6-phosphate + D-Glyceraldehyde 3-phosphate. Reaction R01067 (tkt1, tkt2, tktB, tktA), as in step 7 of reaction sequence 3.
9) D-Fructose 6-phosphate <=> alpha-D-Glucose 6-phosphate. Reaction R13199 (pgi), as in step 2 of reaction sequence 7.
10) alpha-D-Glucose 6-phosphate <=> beta-D-Glucose 6-phosphate (R02739, EC 5.3.1.9). Catalysed by glucose-6-phosphate isomerase: pgi.

[Reaction sequence 58 (genes listed for only part of it)]
1) D-Ribulose 1,5-bisphosphate <=> 2-Phosphoglycolate + 3-Phospho-D-glycerate. D-Ribulose 1,5-bisphosphate + Oxygen <=> 3-Phospho-D-glycerate + 2-Phosphoglycolate (R03140, EC 4.1.1.39). Catalysed by ribulose-bisphosphate carboxylase large chain: cbbL, cbbM; ribulose-bisphosphate carboxylase small chain: cbbS.
2) 2-Phosphoglycolate <=> Glycolate. 2-Phosphoglycolate + H2O <=> Glycolate + Orthophosphate (R01334, EC 3.1.3.18). Catalysed by phosphoglycolate phosphatase: gph1 (RCAP_rcc00333), gph2 (RCAP_rcc01502), gph3 (RCAP_rcc01826), RCAP_rcc02632.
3) Glycolate + Oxygen <=> Glyoxylate + Hydrogen peroxide (R00475, EC 1.1.3.15). Catalysed by glycolate dehydrogenase FAD-linked subunit: glcD (RCAP_rcc02871); glycolate dehydrogenase FAD-binding subunit: glcE (RCAP_rcc02870); glycolate dehydrogenase iron-sulfur subunit: glcF (RCAP_rcc02869).
4) Hydrogen peroxide => Oxygen. Reaction R00009. No gene is listed for this step.
5) From the product of step 3: Glyoxylate + L-Glutamate <=> 2-Oxoglutarate + Glycine. Glycine + 2-Oxoglutarate <=> Glyoxylate + L-Glutamate (R00372, EC 2.6.1.44). Catalysed by alanine-glyoxylate transaminase / serine-glyoxylate transaminase / serine-pyruvate transaminase: RCAP_rcc03109.
Alternative to step 5: Glyoxylate <=> Glycine. L-Alanine + Glyoxylate <=> Pyruvate + Glycine (R00369, EC 2.6.1.44). Catalysed by alanine-glyoxylate transaminase / serine-glyoxylate transaminase / serine-pyruvate transaminase: RCAP_rcc03109.
6) Glycine <=> L-Serine. Reaction R00945 (glyA), as in step 1 of reaction sequence 29.
7) L-Serine + Glyoxylate <=> Hydroxypyruvate + Glycine (R00588, EC 2.6.1.45). Catalysed by alanine-glyoxylate transaminase / serine-glyoxylate transaminase / serine-pyruvate transaminase: RCAP_rcc03109.
8) Hydroxypyruvate <=> D-Glycerate. D-Glycerate + NAD+ <=> Hydroxypyruvate + NADH + H+ (R01388, EC 1.1.1.26, 1.1.1.81). Catalysed by glyoxylate reductase: gyaR1 (RCAP_rcc00524); glyoxylate/hydroxypyruvate reductase: RCAP_rcc00798. Alternatively: D-Glycerate + NADP+ <=> Hydroxypyruvate + NADPH + H+ (R01392, EC 1.1.1.79, 1.1.1.81). Catalysed by glyoxylate/hydroxypyruvate reductase: RCAP_rcc00798.
9) D-Glycerate <=> 3-Phospho-D-glycerate. Reaction R01514. No gene is listed for this step.
10) From the product of step 7: Glycine <=> Ammonia. Reaction R01221 (gcvP, lpdA1, lpdA2, gcvT1, gcvH), as in step 4 of reaction sequence 31.

[Reaction sequence 59 (genes listed for only part of it)]
1) Uroporphyrinogen III <=> Precorrin 2. 2 S-Adenosyl-L-methionine + Uroporphyrinogen III <=> 2 S-Adenosyl-L-homocysteine + Precorrin 2 (R03194, EC 2.1.1.107). Catalysed by uroporphyrin-III C-methyltransferase: cobA1 (RCAP_rcc01596), cobA2 (RCAP_rcc02039).
2) Precorrin 2 <=> Precorrin 3A. S-Adenosyl-L-methionine + Precorrin 2 <=> S-Adenosyl-L-homocysteine + Precorrin 3A + H+ (R03948, EC 2.1.1.130). Catalysed by precorrin-2/cobalt-factor-2 C20-methyltransferase: cobI (RCAP_rcc02045).
3) Precorrin 3A <=> Precorrin 3B. Reaction R05217. No gene is listed for this step.
4) Precorrin 3B <=> Precorrin 4. S-Adenosyl-L-methionine + Precorrin 3B <=> S-Adenosyl-L-homocysteine + Precorrin 4 (R05180, EC 2.1.1.131). Catalysed by precorrin-3B C17-methyltransferase / cobalt-factor III methyltransferase: cobJ (RCAP_rcc02044).
5) Precorrin 4 <=> Precorrin 5. S-Adenosyl-L-methionine + Precorrin 4 <=> S-Adenosyl-L-homocysteine + Precorrin 5 (R05181, EC 2.1.1.133). Catalysed by precorrin-4/cobalt-precorrin-4 C11-methyltransferase: cobM (RCAP_rcc02040).
6) Precorrin 5 <=> Precorrin 6X. Precorrin 6X + Acetate + S-Adenosyl-L-homocysteine <=> Precorrin 5 + S-Adenosyl-L-methionine + H2O (R05219, EC 2.1.1.152). Catalysed by precorrin-6A synthase: cobF (RCAP_rcc02038).
7) Precorrin 6X <=> Precorrin 6Y. Precorrin 6Y + NADP+ <=> Precorrin 6X + NADPH + H+ (R05150, EC 1.3.1.54). Catalysed by precorrin-6A/cobalt-precorrin-6A reductase: cobK (RCAP_rcc02043).
8) Precorrin 6Y <=> Precorrin 8X. 2 S-Adenosyl-L-methionine + Precorrin 6Y <=> 2 S-Adenosyl-L-homocysteine + Precorrin 8X + CO2 (R05149, EC 2.1.1.132). Catalysed by precorrin-6B C5,15-methyltransferase / cobalt-precorrin-6B C5,C15-methyltransferase: cobL (RCAP_rcc02042).
9) Precorrin 8X <=> Hydrogenobyrinate (R05177, EC 5.4.99.61). Catalysed by precorrin-8X/cobalt-precorrin-8 methylmutase: cobH (RCAP_rcc02046).
10) Hydrogenobyrinate <=> Hydrogenobyrinate a,c diamide. Hydrogenobyrinate + 2 L-Glutamine + 2 ATP + 2 H2O <=> Hydrogenobyrinate a,c diamide + 2 Orthophosphate + 2 L-Glutamate + 2 ADP (R05224, EC 6.3.5.9). Catalysed by cobyrinic acid a,c-diamide synthase: cobB (RCAP_rcc02032).
11) Hydrogenobyrinate a,c diamide <=> Cob(II)yrinate a,c diamide. Hydrogenobyrinate a,c diamide + Cobalt ion + ATP + H2O <=> Cob(II)yrinate a,c diamide + Orthophosphate + ADP + H+ (R05227, EC 6.6.1.2). Catalysed by cobaltochelatase CobN: cobN (RCAP_rcc02047); cobaltochelatase CobS: cobS (RCAP_rcc00836); cobaltochelatase CobT: cobT (RCAP_rcc00835).

[Reaction sequence 60 (genes listed for only part of it)]
1) Uroporphyrinogen III <=> Precorrin 2. Reaction R03194 (cobA1, cobA2), as in step 1 of reaction sequence 59.
2) Precorrin 2 <=> Sirohydrochlorin. Reaction R03947. No gene is listed for this step.
3) Sirohydrochlorin <=> Cobalt-sirohydrochlorin. Reaction R05807. No gene is listed for this step.
4) Cobalt-sirohydrochlorin <=> Cobalt-factor III. Cobalt-sirohydrochlorin + S-Adenosyl-L-methionine <=> Cobalt-factor III + S-Adenosyl-L-homocysteine (R05808, EC 2.1.1.151). Catalysed by precorrin-2/cobalt-factor-2 C20-methyltransferase: cobI.
5) Cobalt-factor III <=> Cobalt-precorrin 4. S-Adenosyl-L-methionine + Cobalt-factor III + Reduced acceptor <=> S-Adenosyl-L-homocysteine + Cobalt-precorrin 4 + Acceptor (R11580, EC 2.1.1.272). Catalysed by precorrin-3B C17-methyltransferase / cobalt-factor III methyltransferase: cobJ.
6) Cobalt-precorrin 4 <=> Cobalt-precorrin 5A. Cobalt-precorrin 4 + S-Adenosyl-L-methionine <=> Cobalt-precorrin 5A + S-Adenosyl-L-homocysteine (R05810, EC 2.1.1.271). Catalysed by precorrin-4/cobalt-precorrin-4 C11-methyltransferase: cobM.
7) Cobalt-precorrin 5A <=> Cobalt-precorrin 5B. Cobalt-precorrin 5A + H2O <=> Cobalt-precorrin 5B + Acetaldehyde (R07772, EC 3.7.1.12). Catalysed by cobalt-precorrin 5A hydrolase: cbiG (RCAP_rcc02041).
8) Cobalt-precorrin 5B <=> Cobalt-precorrin 6. Reaction R07773. No gene is listed for this step.
9) Cobalt-precorrin 6 <=> Cobalt-dihydro-precorrin 6. Cobalt-precorrin 6 + NADH + H+ <=> Cobalt-dihydro-precorrin 6 + NAD+ (R05812, EC 1.3.1.106). Catalysed by precorrin-6A/cobalt-precorrin-6A reductase: cobK.
10) Cobalt-dihydro-precorrin 6 <=> Cobalt-precorrin 7. Cobalt-dihydro-precorrin 6 + S-Adenosyl-L-methionine <=> Cobalt-precorrin 7 + S-Adenosyl-L-homocysteine + CO2 (R07774, EC 2.1.1.196). Catalysed by precorrin-6B C5,15-methyltransferase / cobalt-precorrin-6B C5,C15-methyltransferase: cobL.
11) Cobalt-precorrin 7 <=> Cobalt-precorrin 8. Cobalt-precorrin 7 + S-Adenosyl-L-methionine <=> Cobalt-precorrin 8 + S-Adenosyl-L-homocysteine (R07775, EC 2.1.1.289). Catalysed by precorrin-6B C5,15-methyltransferase / cobalt-precorrin-6B C5,C15-methyltransferase: cobL.
12) Cobalt-precorrin 8 <=> Cobyrinate (R05814, EC 5.4.99.60). Catalysed by precorrin-8X/cobalt-precorrin-8 methylmutase: cobH.
13) Cobyrinate <=> Cob(II)yrinate a,c diamide. Cobyrinate + 2 L-Glutamine + 2 ATP + 2 H2O <=> Cob(II)yrinate a,c diamide + 2 L-Glutamate + 2 ADP + 2 Orthophosphate (R05815, EC 6.3.5.11). Catalysed by cobyrinic acid a,c-diamide synthase: cobB.

[Reaction sequence 61 (genes listed for only part of it)]
1) 5-Phospho-alpha-D-ribose 1-diphosphate <=> 1-(5-Phospho-D-ribosyl)-ATP. 1-(5-Phospho-D-ribosyl)-ATP + Diphosphate <=> ATP + 5-Phospho-alpha-D-ribose 1-diphosphate (R01071, EC 2.4.2.17). Catalysed by ATP phosphoribosyltransferase: hisG (RCAP_rcc00797); ATP phosphoribosyltransferase regulatory subunit: hisZ (RCAP_rcc00796).
2) 1-(5-Phospho-D-ribosyl)-ATP <=> Phosphoribosyl-AMP. 1-(5-Phospho-D-ribosyl)-ATP + H2O <=> Phosphoribosyl-AMP + Diphosphate (R04035, EC 3.6.1.31). Catalysed by phosphoribosyl-ATP pyrophosphohydrolase: hisE (RCAP_rcc01152).
3) Phosphoribosyl-AMP <=> 5-(5-Phospho-D-ribosylaminoformimino)-1-(5-phosphoribosyl)-imidazole-4-carboxamide. Phosphoribosyl-AMP + H2O <=> 5-(5-Phospho-D-ribosylaminoformimino)-1-(5-phosphoribosyl)-imidazole-4-carboxamide (R04037, EC 3.5.4.19). Catalysed by phosphoribosyl-AMP cyclohydrolase: hisI (RCAP_rcc01669).
4) 5-(5-Phospho-D-ribosylaminoformimino)-1-(5-phosphoribosyl)-imidazole-4-carboxamide <=> N-(5'-Phospho-D-1'-ribulosylformimino)-5-amino-1-(5''-phospho-D-ribosyl)-4-imidazolecarboxamide (R04640, EC 5.3.1.16). Catalysed by phosphoribosylformimino-5-aminoimidazole carboxamide ribotide isomerase: hisA (RCAP_rcc01154).
5) N-(5'-Phospho-D-1'-ribulosylformimino)-5-amino-1-(5''-phospho-D-ribosyl)-4-imidazolecarboxamide <=> D-erythro-1-(Imidazol-4-yl)glycerol 3-phosphate. N-(5'-Phospho-D-1'-ribulosylformimino)-5-amino-1-(5''-phospho-D-ribosyl)-4-imidazolecarboxamide + L-Glutamine <=> D-erythro-1-(Imidazol-4-yl)glycerol 3-phosphate + 1-(5'-Phosphoribosyl)-5-amino-4-imidazolecarboxamide + L-Glutamate (R04558, EC 4.3.2.10). Catalysed by imidazole glycerol-phosphate synthase subunit HisF: hisF (RCAP_rcc01153); imidazole glycerol-phosphate synthase subunit HisH: hisH (RCAP_rcc01182).
6) D-erythro-1-(Imidazol-4-yl)glycerol 3-phosphate <=> 3-(Imidazol-4-yl)-2-oxopropyl phosphate. D-erythro-1-(Imidazol-4-yl)glycerol 3-phosphate <=> 3-(Imidazol-4-yl)-2-oxopropyl phosphate + H2O (R03457, EC 4.2.1.19). Catalysed by imidazoleglycerol-phosphate dehydratase: hisB (RCAP_rcc01183).
7) 3-(Imidazol-4-yl)-2-oxopropyl phosphate <=> L-Histidinol phosphate. L-Histidinol phosphate + 2-Oxoglutarate <=> 3-(Imidazol-4-yl)-2-oxopropyl phosphate + L-Glutamate (R03243, EC 2.6.1.9). Catalysed by histidinol-phosphate aminotransferase: hisC1 (RCAP_rcc02981), hisC2 (RCAP_rcc03107).
8) L-Histidinol phosphate <=> L-Histidinol. Reaction R03013. No gene is listed for this step.
9) L-Histidinol <=> L-Histidinal. L-Histidinol + NAD+ <=> L-Histidinal + NADH + H+ (R03012, EC 1.1.1.23). Catalysed by histidinol dehydrogenase: hisD (RCAP_rcc02558).
10) L-Histidinal <=> L-Histidine. L-Histidinal + H2O + NAD+ <=> L-Histidine + NADH + H+ (R01163, EC 1.1.1.23). Catalysed by histidinol dehydrogenase: hisD.

[Reaction sequence 62 (genes listed for only part of it)]
1) UDP-N-acetyl-alpha-D-glucosamine <=> UDP-3-O-(3-hydroxytetradecanoyl)-N-acetylglucosamine. (3R)-3-Hydroxytetradecanoyl-[acyl-carrier protein] + UDP-N-acetyl-alpha-D-glucosamine <=> Acyl-carrier protein + UDP-3-O-(3-hydroxytetradecanoyl)-N-acetylglucosamine (R04567, EC 2.3.1.129). Catalysed by UDP-N-acetylglucosamine acyltransferase: lpxA (RCAP_rcc01635).
2) UDP-3-O-(3-hydroxytetradecanoyl)-N-acetylglucosamine <=> UDP-3-O-(3-hydroxytetradecanoyl)-D-glucosamine. UDP-3-O-(3-hydroxytetradecanoyl)-N-acetylglucosamine + H2O <=> UDP-3-O-(3-hydroxytetradecanoyl)-D-glucosamine + Acetate (R04587, EC 3.5.1.108). Catalysed by UDP-3-O-[3-hydroxymyristoyl] N-acetylglucosamine deacetylase: lpxC (RCAP_rcc00827).
3) UDP-3-O-(3-hydroxytetradecanoyl)-D-glucosamine <=> UDP-2,3-bis(3-hydroxytetradecanoyl)glucosamine. UDP-3-O-(3-hydroxytetradecanoyl)-D-glucosamine + (3R)-3-Hydroxytetradecanoyl-[acyl-carrier protein] <=> UDP-2,3-bis(3-hydroxytetradecanoyl)glucosamine + Acyl-carrier protein (R04550, EC 2.3.1.191). Catalysed by UDP-3-O-[3-hydroxymyristoyl] glucosamine N-acyltransferase: lpxD (RCAP_rcc01872).
4) UDP-2,3-bis(3-hydroxytetradecanoyl)glucosamine <=> Lipid X. UDP-2,3-bis(3-hydroxytetradecanoyl)glucosamine + H2O <=> UMP + Lipid X (R04549, EC 3.6.1.54). Catalysed by UDP-2,3-diacylglucosamine hydrolase: RCAP_rcc01636.
5) UDP-2,3-bis(3-hydroxytetradecanoyl)glucosamine + Lipid X <=> Lipid A disaccharide. UDP-2,3-bis(3-hydroxytetradecanoyl)glucosamine + Lipid X <=> UDP + Lipid A disaccharide (R04606, EC 2.4.1.182). Catalysed by lipid-A-disaccharide synthase: lpxB (RCAP_rcc01637).
6) Lipid A disaccharide <=> 2,3,2'3'-Tetrakis(3-hydroxytetradecanoyl)-D-glucosaminyl-1,6-beta-D-glucosamine 1,4'-bisphosphate. ATP + Lipid A disaccharide <=> ADP + 2,3,2'3'-Tetrakis(3-hydroxytetradecanoyl)-D-glucosaminyl-1,6-beta-D-glucosamine 1,4'-bisphosphate (R04657, EC 2.7.1.130). Catalysed by tetraacyldisaccharide 4'-kinase: lpxK (RCAP_rcc00229).
7) 2,3,2'3'-Tetrakis(3-hydroxytetradecanoyl)-D-glucosaminyl-1,6-beta-D-glucosamine 1,4'-bisphosphate <=> 3-Deoxy-D-manno-octulosonyl-lipid IV(A). 2,3,2'3'-Tetrakis(3-hydroxytetradecanoyl)-D-glucosaminyl-1,6-beta-D-glucosamine 1,4'-bisphosphate + CMP-3-deoxy-D-manno-octulosonate <=> 3-Deoxy-D-manno-octulosonyl-lipid IV(A) + CMP (R04658, EC 2.4.99.12). Catalysed by 3-deoxy-D-manno-octulosonic-acid transferase: kdtA1 (RCAP_rcc00230), kdtA2 (RCAP_rcc00647), kdtA3 (RCAP_rcc00648).
8) 3-Deoxy-D-manno-octulosonyl-lipid IV(A) <=> KDO2-lipid IVA. 3-Deoxy-D-manno-octulosonyl-lipid IV(A) + CMP-3-deoxy-D-manno-octulosonate <=> KDO2-lipid IVA + CMP (R05074, EC 2.4.99.13). Catalysed by 3-deoxy-D-manno-octulosonic-acid transferase: kdtA1, kdtA2, kdtA3.
9) KDO2-lipid IVA <=> Lauroyl-KDO2-lipid IV(A). Dodecanoyl-[acyl-carrier protein] + KDO2-lipid IVA <=> Lauroyl-KDO2-lipid IV(A) + Acyl-carrier protein (R05146, EC 2.3.1.241). Catalysed by Kdo2-lipid IVA lauroyltransferase/acyltransferase: RCAP_rcc02148.
10) Lauroyl-KDO2-lipid IV(A) <=> KDO2-lipid A. Reaction R05075. No gene is listed for this step.

[Reaction sequence 63 (genes listed for only part of it)]
1) L-Glutamate <=> L-Glutamyl-tRNA(Glu). tRNA(Glu) + L-Glutamate + ATP <=> L-Glutamyl-tRNA(Glu) + Diphosphate + AMP (R05578, EC 6.1.1.17). Catalysed by glutamyl-tRNA synthetase: gltX1 (RCAP_rcc01141), gltX2 (RCAP_rcc02363).
2) L-Glutamyl-tRNA(Glu) <=> (S)-4-Amino-5-oxopentanoate. Reaction R04109. No gene is listed for this step.
3) (S)-4-Amino-5-oxopentanoate <=> 5-Aminolevulinate. 5-Aminolevulinate <=> (S)-4-Amino-5-oxopentanoate (R02272, EC 5.4.3.8). Catalysed by glutamate-1-semialdehyde 2,1-aminomutase: hemL (RCAP_rcc00377).
4) 5-Aminolevulinate <=> Porphobilinogen. 2 5-Aminolevulinate <=> Porphobilinogen + 2 H2O (R00036, EC 4.2.1.24). Catalysed by porphobilinogen synthase: hemB (RCAP_rcc01808).
5) Porphobilinogen <=> Hydroxymethylbilane. 4 Porphobilinogen + H2O <=> Hydroxymethylbilane + 4 Ammonia (R00084, EC 2.5.1.61). Catalysed by hydroxymethylbilane synthase: hemC (RCAP_rcc01173).
6) Hydroxymethylbilane <=> Uroporphyrinogen III. Hydroxymethylbilane <=> Uroporphyrinogen III + H2O (R03165, EC 4.2.1.75). Catalysed by uroporphyrinogen-III synthase: hemD (RCAP_rcc03509).
7) Uroporphyrinogen III <=> Coproporphyrinogen III. Uroporphyrinogen III <=> Coproporphyrinogen III + 4 CO2 (R03197, EC 4.1.1.37). Catalysed by uroporphyrinogen decarboxylase: hemE (RCAP_rcc01172).
8) Coproporphyrinogen III <=> Protoporphyrinogen IX. Coproporphyrinogen III + 2 S-Adenosyl-L-methionine <=> Protoporphyrinogen IX + 2 CO2 + 2 L-Methionine + 2 5'-Deoxyadenosine (R06895, EC 1.3.98.3). Catalysed by oxygen-independent coproporphyrinogen III oxidase: hemN2 (RCAP_rcc02494).
9) Protoporphyrinogen IX <=> Protoporphyrin. Protoporphyrinogen IX + 3 Acceptor <=> Protoporphyrin + 3 Reduced acceptor (R12605, EC 1.3.99.-). Catalysed by protoporphyrinogen IX oxidase: RCAP_rcc00066.
10) Protoporphyrin <=> Heme. Protoporphyrin + Fe2+ <=> Heme + 2 H+ (R00310, EC 4.98.1.1). Catalysed by protoporphyrin/coproporphyrin ferrochelatase: hemH (RCAP_rcc00195).

[Reaction sequence 64 (genes listed for only part of it)]
1) GTP <=> 2,5-Diamino-6-(5-phospho-D-ribosylamino)pyrimidin-4(3H)-one. GTP + 4 H2O <=> Formate + 2,5-Diamino-6-(5-phospho-D-ribosylamino)pyrimidin-4(3H)-one + 2 Orthophosphate (R00425, EC 3.5.4.25). Catalysed by GTP cyclohydrolase II: ribA (RCAP_rcc00262); 3,4-dihydroxy 2-butanone 4-phosphate synthase / GTP cyclohydrolase II: ribAB (RCAP_rcc03075).
2) 2,5-Diamino-6-(5-phospho-D-ribosylamino)pyrimidin-4(3H)-one <=> 5-Amino-6-(5'-phosphoribosylamino)uracil. 2,5-Diamino-6-(5-phospho-D-ribosylamino)pyrimidin-4(3H)-one + H2O <=> 5-Amino-6-(5'-phosphoribosylamino)uracil + Ammonia (R03459, EC 3.5.4.26). Catalysed by diaminohydroxyphosphoribosylaminopyrimidine deaminase / 5-amino-6-(5-phosphoribosylamino)uracil reductase: ribD (RCAP_rcc03080).
3) 5-Amino-6-(5'-phosphoribosylamino)uracil <=> 5-Amino-6-(5'-phospho-D-ribitylamino)uracil. 5-Amino-6-(5'-phospho-D-ribitylamino)uracil + NADP+ <=> 5-Amino-6-(5'-phosphoribosylamino)uracil + NADPH + H+ (R03458, EC 1.1.1.193). Catalysed by diaminohydroxyphosphoribosylaminopyrimidine deaminase / 5-amino-6-(5-phosphoribosylamino)uracil reductase: ribD.
4) 5-Amino-6-(5'-phospho-D-ribitylamino)uracil <=> 5-Amino-6-(1-D-ribitylamino)uracil. Reaction R07280. No gene is listed for this step.
5) New starting compound: D-Ribulose 5-phosphate <=> L-3,4-Dihydroxybutan-2-one 4-phosphate. D-Ribulose 5-phosphate <=> L-3,4-Dihydroxybutan-2-one 4-phosphate + Formate (R07281, EC 4.1.99.12). Catalysed by 3,4-dihydroxy 2-butanone 4-phosphate synthase / GTP cyclohydrolase II: ribAB.
6) 5-Amino-6-(1-D-ribitylamino)uracil + L-3,4-Dihydroxybutan-2-one 4-phosphate <=> 6,7-Dimethyl-8-(D-ribityl)lumazine. 5-Amino-6-(1-D-ribitylamino)uracil + L-3,4-Dihydroxybutan-2-one 4-phosphate <=> 6,7-Dimethyl-8-(D-ribityl)lumazine + 2 H2O + Orthophosphate (R04457, EC 2.5.1.78). Catalysed by 6,7-dimethyl-8-ribityllumazine synthase: ribH (RCAP_rcc03074).
7) 6,7-Dimethyl-8-(D-ribityl)lumazine <=> Riboflavin. 2 6,7-Dimethyl-8-(D-ribityl)lumazine <=> Riboflavin + 5-Amino-6-(1-D-ribitylamino)uracil (R00066, EC 2.5.1.9). Catalysed by riboflavin synthase: ribE (RCAP_rcc03076).
8) Riboflavin <=> FMN. ATP + Riboflavin <=> ADP + FMN (R00549, EC 2.7.1.26). Catalysed by riboflavin kinase / FMN adenylyltransferase: ribF (RCAP_rcc02082).
9) FMN <=> FAD. ATP + FMN <=> Diphosphate + FAD (R00161, EC 2.7.7.2). Catalysed by riboflavin kinase / FMN adenylyltransferase: ribF.

[Reaction sequence 65]
1) ADP <=> dADP. dADP + Thioredoxin disulfide + H2O <=> Thioredoxin + ADP (R02017, EC 1.17.4.1). Catalysed by ribonucleoside-diphosphate reductase alpha chain: nrdJ1 (RCAP_rcc00600), nrdJ2 (RCAP_rcc01462).
2) dADP <=> dATP. ATP + dADP <=> ADP + dATP (R01137, EC 2.7.4.6). Catalysed by nucleoside-diphosphate kinase: ndk.
3) New starting compound: GDP <=> dGDP. dGDP + Thioredoxin disulfide + H2O <=> GDP + Thioredoxin (R02019, EC 1.17.4.1). Catalysed by ribonucleoside-diphosphate reductase alpha chain: nrdJ1, nrdJ2.
4) dGDP <=> dGTP. ATP + dGDP <=> ADP + dGTP (R01857, EC 2.7.4.6). Catalysed by nucleoside-diphosphate kinase: ndk.
5) New starting compound: CDP <=> dCDP. dCDP + Thioredoxin disulfide + H2O <=> Thioredoxin + CDP (R02024, EC 1.17.4.1). Catalysed by ribonucleoside-diphosphate reductase alpha chain: nrdJ1, nrdJ2.
6) dCDP <=> dCTP. ATP + dCDP <=> ADP + dCTP (R02326, EC 2.7.4.6). Catalysed by nucleoside-diphosphate kinase: ndk.
7) New starting compound: UDP <=> dUDP. dUDP + Thioredoxin disulfide + H2O <=> Thioredoxin + UDP (R02018, EC 1.17.4.1). Catalysed by ribonucleoside-diphosphate reductase alpha chain: nrdJ1, nrdJ2.
8) dUDP <=> dUTP. ATP + dUDP <=> ADP + dUTP (R02331, EC 2.7.4.6). Catalysed by nucleoside-diphosphate kinase: ndk.

[Reaction sequence 66]
1) L-Glutamine <=> Carbamoyl phosphate. 2 ATP + L-Glutamine + HCO3- + H2O <=> 2 ADP + Orthophosphate + L-Glutamate + Carbamoyl phosphate (R00575, EC 6.3.5.5). Catalysed by carbamoyl-phosphate synthase large subunit: carB (RCAP_rcc00531); carbamoyl-phosphate synthase small subunit: carA (RCAP_rcc01238).
2) Carbamoyl phosphate <=> N-Carbamoyl-L-aspartate. Carbamoyl phosphate + L-Aspartate <=> Orthophosphate + N-Carbamoyl-L-aspartate (R01397, EC 2.1.3.2). Catalysed by aspartate carbamoyltransferase catalytic subunit: pyrB (RCAP_rcc00400).
3) N-Carbamoyl-L-aspartate <=> (S)-Dihydroorotate. (S)-Dihydroorotate + H2O <=> N-Carbamoyl-L-aspartate (R01993, EC 3.5.2.3). Catalysed by dihydroorotase: pyrC1 (RCAP_rcc00397), pyrC2 (RCAP_rcc01577).
4) (S)-Dihydroorotate <=> Orotate. (S)-Dihydroorotate + Fumarate <=> Orotate + Succinate (R01867, EC 1.3.98.1). Catalysed by dihydroorotate dehydrogenase (fumarate): pyrD1 (RCAP_rcc01727). Alternatively: (S)-Dihydroorotate + Quinone <=> Orotate + Hydroquinone (R01868, EC 1.3.5.2). Catalysed by dihydroorotate dehydrogenase: pyrD2 (RCAP_rcc02619).
5) Orotate + 5-Phospho-alpha-D-ribose 1-diphosphate <=> Orotidine 5'-phosphate. Orotidine 5'-phosphate + Diphosphate <=> Orotate + 5-Phospho-alpha-D-ribose 1-diphosphate (R01870, EC 2.4.2.10). Catalysed by orotate phosphoribosyltransferase: pyrE (RCAP_rcc01576).
6) Orotidine 5'-phosphate <=> UMP. Orotidine 5'-phosphate <=> UMP + CO2 (R00965, EC 4.1.1.23). Catalysed by orotidine-5'-phosphate decarboxylase: pyrF (RCAP_rcc03404).

[Reaction sequence 67 (genes listed for only part of it)]
1) L-Aspartate <=> 4-Phospho-L-aspartate. Reaction R00480 (lysC), as in step 1 of reaction sequence 8.
2) 4-Phospho-L-aspartate <=> L-Aspartate 4-semialdehyde. Reaction R02291 (asd), as in step 2 of reaction sequence 8.
3) L-Aspartate 4-semialdehyde <=> L-Homoserine. L-Homoserine + NAD+ <=> L-Aspartate 4-semialdehyde + NADH + H+ (R01773, EC 1.1.1.3). Catalysed by homoserine dehydrogenase: hom (RCAP_rcc03061). Alternatively: L-Homoserine + NADP+ <=> L-Aspartate 4-semialdehyde + NADPH + H+ (R01775, EC 1.1.1.3). Catalysed by homoserine dehydrogenase: hom.
4) L-Homoserine <=> O-Succinyl-L-homoserine. Succinyl-CoA + L-Homoserine <=> CoA + O-Succinyl-L-homoserine (R01777, EC 2.3.1.46). Catalysed by homoserine O-succinyltransferase/O-acetyltransferase: metA (RCAP_rcc01922).
5) O-Succinyl-L-homoserine <=> L-Cystathionine. Reaction R03260. No gene is listed for this step.
6) From the product of step 3: L-Homoserine <=> O-Phospho-L-homoserine. Reaction R01771. No gene is listed for this step.
7) O-Phospho-L-homoserine <=> L-Cystathionine. Reaction R13363. No gene is listed for this step.
8) L-Cystathionine <=> L-Homocysteine. L-Cystathionine + H2O <=> L-Homocysteine + Ammonia + Pyruvate (R01286, EC 4.4.1.13). Catalysed by cysteine-S-conjugate beta-lyase: malY (RCAP_rcc03398).
9) L-Homocysteine <=> L-Methionine. 5-Methyltetrahydrofolate + L-Homocysteine <=> Tetrahydrofolate + L-Methionine (R00946, EC 2.1.1.13). Catalysed by 5-methyltetrahydrofolate--homocysteine methyltransferase: metH4 (RCAP_rcc01614), metH3 (RCAP_rcc02173), metH2 (RCAP_rcc03352), metH1 (RCAP_rcc03353).

[Reaction sequence 68 (genes listed for only part of it)]
1) Chorismate <=> 4-Hydroxybenzoate. Reaction R01302. No gene is listed for this step.
2) 4-Hydroxybenzoate + all-trans-Polyprenyl diphosphate <=> 4-Hydroxy-3-polyprenylbenzoate. all-trans-Polyprenyl diphosphate + 4-Hydroxybenzoate <=> 4-Hydroxy-3-polyprenylbenzoate + Diphosphate (R05000, EC 2.5.1.39). Catalysed by 4-hydroxybenzoate polyprenyltransferase: ubiA (RCAP_rcc00387).
3) 4-Hydroxy-3-polyprenylbenzoate <=> 2-Polyprenylphenol. 2-Polyprenylphenol + CO2 <=> 4-Hydroxy-3-polyprenylbenzoate (R04985, EC 4.1.1.98). Catalysed by 4-hydroxy-3-polyprenylbenzoate decarboxylase: ubiD (RCAP_rcc01733); flavin prenyltransferase: ubiX (RCAP_rcc01734).
4) 2-Polyprenylphenol <=> 2-Polyprenyl-6-hydroxyphenol. 2-Polyprenylphenol + Prephenate + Acceptor <=> 2-Polyprenyl-6-hydroxyphenol + Phenylpyruvate + CO2 + Reduced acceptor (R13439, EC 1.97.1.15). Catalysed by 2-(all-trans-polyprenyl)phenol 6-hydroxylase (prephenate) UbiU: RCAP_rcc01731; 2-(all-trans-polyprenyl)phenol 6-hydroxylase (prephenate) UbiV: RCAP_rcc01730.
5) 2-Polyprenyl-6-hydroxyphenol <=> 2-Polyprenyl-6-methoxyphenol. 2-Polyprenyl-6-hydroxyphenol + S-Adenosyl-L-methionine <=> 2-Polyprenyl-6-methoxyphenol + S-Adenosyl-L-homocysteine (R08769, EC 2.1.1.222). Catalysed by 2-polyprenyl-6-hydroxyphenyl methylase / 3-demethylubiquinone-9 3-methyltransferase: ubiG (RCAP_rcc00210).
6) 2-Polyprenyl-6-methoxyphenol <=> 2-Methoxy-6-all-trans-polyprenyl-1,4-benzoquinol. 2-Polyprenyl-6-methoxyphenol + Prephenate + Acceptor <=> 2-Methoxy-6-all-trans-polyprenyl-1,4-benzoquinol + Phenylpyruvate + CO2 + Reduced acceptor (R13440, EC 1.97.1.15). Catalysed by 2-(all-trans-polyprenyl)phenol 6-hydroxylase (prephenate) UbiU: RCAP_rcc01731; 2-(all-trans-polyprenyl)phenol 6-hydroxylase (prephenate) UbiV: RCAP_rcc01730.
7) 2-Methoxy-6-all-trans-polyprenyl-1,4-benzoquinol <=> 5-Methoxy-2-methyl-3-(all-trans-polyprenyl)benzene-1,4-diol. S-Adenosyl-L-methionine + 2-Methoxy-6-all-trans-polyprenyl-1,4-benzoquinol <=> S-Adenosyl-L-homocysteine + 5-Methoxy-2-methyl-3-(all-trans-polyprenyl)benzene-1,4-diol (R09737, EC 2.1.1.201). Catalysed by demethylmenaquinone methyltransferase / 2-methoxy-6-polyprenyl-1,4-benzoquinol methylase: ubiE (RCAP_rcc03531).
8) 5-Methoxy-2-methyl-3-(all-trans-polyprenyl)benzene-1,4-diol <=> 3-Demethylubiquinol. 5-Methoxy-2-methyl-3-(all-trans-polyprenyl)benzene-1,4-diol + Prephenate + Acceptor <=> 3-Demethylubiquinol + Phenylpyruvate + CO2 + Reduced acceptor (R13441, EC 1.97.1.15). Catalysed by 2-(all-trans-polyprenyl)phenol 6-hydroxylase (prephenate) UbiU: RCAP_rcc01731; 2-(all-trans-polyprenyl)phenol 6-hydroxylase (prephenate) UbiV: RCAP_rcc01730.
9) 3-Demethylubiquinol <=> Ubiquinol. S-Adenosyl-L-methionine + 3-Demethylubiquinol <=> S-Adenosyl-L-homocysteine + Ubiquinol (R12657, EC 2.1.1.64). Catalysed by 2-polyprenyl-6-hydroxyphenyl methylase / 3-demethylubiquinone-9 3-methyltransferase: ubiG.

[Reaction sequence 69 (genes listed for only part of it)]
1) L-Leucine <=> 4-Methyl-2-oxopentanoate. L-Leucine + 2-Oxoglutarate <=> 4-Methyl-2-oxopentanoate + L-Glutamate (R01090, EC 2.6.1.42). Catalysed by branched-chain amino acid aminotransferase: ilvE1, ilvE2.
2) 4-Methyl-2-oxopentanoate + Enzyme N6-(lipoyl)lysine => [Dihydrolipoyllysine-residue (2-methylpropanoyl)transferase] S-(3-methylbutanoyl)dihydrolipoyllysine. Reaction R07601 then R07602. No gene is listed for this step.
3) [Dihydrolipoyllysine-residue (2-methylpropanoyl)transferase] S-(3-methylbutanoyl)dihydrolipoyllysine <=> 3-Methylbutanoyl-CoA + Enzyme N6-(dihydrolipoyl)lysine. Reaction R04097. No gene is listed for this step.
4) Enzyme N6-(dihydrolipoyl)lysine <=> Enzyme N6-(lipoyl)lysine. Reaction R07618 (lpdA1, lpdA2), as in step 6 of reaction sequence 4.
5) From the product of step 3: 3-Methylbutanoyl-CoA <=> 3-Methylcrotonyl-CoA. 3-Methylbutanoyl-CoA + FAD <=> 3-Methylcrotonyl-CoA + FADH2 (R04095, EC 1.3.8.4). Catalysed by isovaleryl-CoA dehydrogenase: ivdH (RCAP_rcc01510).
6) 3-Methylcrotonyl-CoA <=> 3-Methylglutaconyl-CoA. ATP + 3-Methylcrotonyl-CoA + HCO3- <=> ADP + Orthophosphate + 3-Methylglutaconyl-CoA (R04138, EC 6.4.1.4). Catalysed by 3-methylcrotonyl-CoA carboxylase alpha subunit: mccA (RCAP_rcc01513); 3-methylcrotonyl-CoA carboxylase beta subunit: mccB (RCAP_rcc01512).
7) 3-Methylglutaconyl-CoA <=> (S)-3-Hydroxy-3-methylglutaryl-CoA. (S)-3-Hydroxy-3-methylglutaryl-CoA <=> 3-Methylglutaconyl-CoA + H2O (R02085, EC 4.2.1.18). Catalysed by methylglutaconyl-CoA hydratase: menB (RCAP_rcc01516).
8) (S)-3-Hydroxy-3-methylglutaryl-CoA <=> Acetoacetate. (S)-3-Hydroxy-3-methylglutaryl-CoA <=> Acetyl-CoA + Acetoacetate (R01360, EC 4.1.3.4). Catalysed by hydroxymethylglutaryl-CoA lyase: hmgL (RCAP_rcc01515).

[Reaction sequence 70]
1) UDP <=> dUDP. Reaction R02018 (nrdJ1, nrdJ2), as in step 7 of reaction sequence 65.
2) dUDP <=> dUTP. Reaction R02331 (ndk), as in step 8 of reaction sequence 65.
3) dUTP <=> dUMP. dUTP + H2O <=> dUMP + Diphosphate (R02100, EC 3.6.1.23). Catalysed by dUTP diphosphatase: dut (RCAP_rcc00455).
4) dUMP <=> dTMP. 5,10-Methylenetetrahydrofolate + dUMP + NADPH + H+ <=> Tetrahydrofolate + dTMP + NADP+ (R06613, EC 2.1.1.148). Catalysed by thymidylate synthase (FAD): thyX (RCAP_rcc03041).
5) dTMP <=> dTDP. ATP + dTMP <=> ADP + dTDP (R02094, EC 2.7.4.9). Catalysed by dTMP kinase: tmk (RCAP_rcc01251).
6) dTDP <=> dTTP. ATP + dTDP <=> ADP + dTTP (R02093, EC 2.7.4.6). Catalysed by nucleoside-diphosphate kinase: ndk.

[Reaction sequence 71 (genes listed for only part of it)]
1) D-Erythrose 4-phosphate <=> 4-Phospho-D-erythronate. Reaction R01825. No gene is listed for this step.
2) 4-Phospho-D-erythronate <=> 2-Oxo-3-hydroxy-4-phosphobutanoate. Reaction R04210. No gene is listed for this step.
3) 2-Oxo-3-hydroxy-4-phosphobutanoate <=> O-Phospho-4-hydroxy-L-threonine. O-Phospho-4-hydroxy-L-threonine + 2-Oxoglutarate <=> 2-Oxo-3-hydroxy-4-phosphobutanoate + L-Glutamate (R05085, EC 2.6.1.52). Catalysed by phosphoserine aminotransferase: serC.

This pathway is Metabolic pathways - Rhodobacter capsulatus.
KEGG pathway rcp01100
